Inositol catabolism in Idiomarina loihiensis L2TR
Subsystem of Idiomarina_loihiensis_L2TR_SEED_model (yw595/SEED), a genome-scale metabolic model of Idiomarina loihiensis L2TR. It holds 3 reactions and 2 genes.

reaction | equation | compartment | EC | gene rule | PMID
rxn00882: myo-Inositol 4-phosphate phosphahydrolase | H2O + Inositol 4-phosphate → Phosphate + H+ + L-Inositol | cytosol | 3.1.3.25 | peg.2030 | -
rxn00883: 1D-myo-Inositol 3-phosphate phosphahydrolase | H2O + Inositol 3-phosphate → Phosphate + H+ + L-Inositol | cytosol | 3.1.3.25 | peg.2030 | -
rxn00501: 3-Oxopropanoate:NAD+ oxidoreductase (decarboxylating, | NAD + CoA + 3-Oxopropanoate ⇌ NADH + CO2 + Acetyl-CoA | cytosol | 1.2.1.18 | peg.1021 | -